De Novo Triacylglycerol Biosynthesis TG(14:1(9Z)/18:2(9Z,12Z)/20:0) (SMP0073266, PW074282)

Organism: Bos taurus
Category: Metabolic

Description
A triglyceride (TG, triacylglycerol, TAG, or triacylglyceride) is an ester derived from glycerol and three fatty acids. Triglycerides are the main constituents of body fat in humans and other animals, as well as vegetable fat. They are also present in the blood to enable the bidirectional transference of adipose fat and blood glucose from the liver, and are a major component of human skin oils (Wikipedia). De novo biosynthesis of triglycerides is also known as the phosphatidic acid pathway, and it is mainly associated with the liver and adipose tissue. All membrane-localized enzymes are coloured dark green in the image. First, dihydroxyacetone phosphate (or glycerone phosphate) from glycolysis is used by the cytosolic enzyme glycerol-3-phosphate dehydrogenase [NAD(+)] to synthesize sn-glycerol 3-phosphate. Second, the mitochondrial outer membrane enzyme glycerol-3-phosphate acyltransferase esterifies an acyl-group to the sn-1 position of sn-glycerol 3-phosphate to form 1-acyl-sn-glycerol 3-phosphate (lysophosphatidic acid or LPA). The next three steps are localized to the endoplasmic reticulum membrane. The enzyme 1-acyl-sn-glycerol-3-phosphate acyltransferase converts LPA into phosphatidic acid (1,2-diacyl-sn-glycerol 3-phosphate) by esterifying an acyl-group to the sn-2 position of the glycerol backbone. Next, magnesium-dependent phosphatidate phosphatase catalyzes the conversion of phosphatidic acid into diacylglycerol. Last, the enzyme diacylglycerol O-acyltransferase synthesizes triacylglycerol from diacylglycerol and a fatty acyl-CoA.

Steps
1. NADH + Dihydroxyacetone phosphate + Hydrogen Ion => NAD + Glycerol 3-phosphate; catalysed by Glycerol-3-phosphate dehydrogenase [NAD(+)], cytoplasmic (GPD1)
2. Myristoleoyl-CoA + Glycerol 3-phosphate => Coenzyme A + LPA(14:1(9Z)/0:0); catalysed by Dihydroxyacetone phosphate acyltransferase (GNPAT)
3. Transport: LPA(14:1(9Z)/0:0) [Mitochondrial Outer Membrane] => LPA(14:1(9Z)/0:0) [Endoplasmic Reticulum Membrane]
4. Linoleoyl-CoA + LPA(14:1(9Z)/0:0) => Coenzyme A + PA(14:1(9Z)/18:2(9Z,12Z)); catalysed by 1-acyl-sn-glycerol-3-phosphate acyltransferase alpha (AGPAT1)
5. Water + PA(14:1(9Z)/18:2(9Z,12Z)) => DG(14:1(9Z)/18:2(9Z,12Z)/0:0) + Phosphate; catalysed by Lipin 1 (LPIN1)
6. Eicosanoyl-CoA + DG(14:1(9Z)/18:2(9Z,12Z)/0:0) => Coenzyme A + TG(14:1(9Z)/18:2(9Z,12Z)/20:0); catalysed by Diacylglycerol O-acyltransferase 1 (DGAT1)

Linked pathways
Glycolysis via Dihydroxyacetone phosphate

Proteins
Glycerol-3-phosphate dehydrogenase [NAD(+)], cytoplasmic (GPD1, Q5EA88); Dihydroxyacetone phosphate acyltransferase (GNPAT, A4IF87); Lipin 1 (LPIN1, E1BPE8); Diacylglycerol O-acyltransferase 1 (DGAT1, Q8MK44); 1-acyl-sn-glycerol-3-phosphate acyltransferase alpha (AGPAT1, Q95JH2)

Metabolites
Coenzyme A; DG(14:1(9Z)/18:2(9Z,12Z)/0:0); Dihydroxyacetone phosphate; Eicosanoyl-CoA; Glycerol 3-phosphate; Hydrogen Ion; LPA(14:1(9Z)/0:0); Linoleoyl-CoA; Myristoleoyl-CoA; NAD; NADH; PA(14:1(9Z)/18:2(9Z,12Z)); Phosphate; TG(14:1(9Z)/18:2(9Z,12Z)/20:0); Water

References
PMID 8944226